One subsystem of AGORA2 Salmonella enterica subsp enterica serovar Paratyphi A str AKU 12601, a genome-scale metabolic model of Salmonella enterica subsp enterica serovar Paratyphi A str AKU 12601, version 2.01: 4 reactions and 3 genes.

1. Dimethylallyltranstransferase, EC 2.5.1.1
   Dimethylallyl diphosphate + Isopentenyl diphosphate -> Geranyl diphosphate + Diphosphate  (cytosol)
   Genes: unknown genes and SSPA_RS16060 and SSPA_RS11540

2. Geranyltranstransferase, EC 2.5.1.10
   Geranyl diphosphate + Isopentenyl diphosphate -> Farnesyl diphosphate + Diphosphate  (cytosol)
   Genes: unknown gene and SSPA_RS11540 and SSPA_RS16060 and unknown gene

3. Farnesyltranstransferase, EC 2.5.1.29
   Farnesyl diphosphate + Isopentenyl diphosphate -> 2-trans,6-trans,10-trans-geranylgeranyl diphosphate(3-) + Diphosphate  (cytosol)
   Genes: SSPA_RS16060

4. Farnesyltranstransferase (Trans, Trans, Cis-Geranylgeranyl Diphosphate-Generating), EC 2.5.1.-
   Farnesyl diphosphate + Isopentenyl diphosphate -> Diphosphate + trans,trans,cis-Geranylgeranyl diphosphate  (cytosol)
   Genes: SSPA_RS01145

Genes: SSPA_RS16060, SSPA_RS11540, SSPA_RS01145

Subsystem: Cholesterol metabolism